SRR9220546.asm1 (Gibbons-Lab/2021_microbiome_course_data): Lipid Metabolism
Organism: an organism or community that the file does not name
12 reactions and 7 genes.
The model file names no subsystems; reactions are grouped by the subsystem or pathway that their identifiers have in BiGG, VMH, KEGG or MetaCyc, so a group may be only a fragment of its pathway.

reaction | equation | compartment | EC | gene rule | PMID
3-Methyl-2-oxopentanoate:lipoamide oxidoreductase(decarboxylating and acceptor-2-methylpropanoylating) | (S)-3-Methyl-2-oxopentanoate + H+ + Lipoamide -> S-(2-Methylbutanoyl)-dihydrolipoamide + CO2 | cytosol | 1.2.4.4 | k141_84_55 and k141_84_56 | -
S-2-methylbutanoyl-CoA enzyme N6-dihydrolipoyllysine | S-(2-Methylbutanoyl)-dihydrolipoamide + CoA <-> 2-Methylbutanoyl-CoA + Dihydrolipoamide | cytosol | - | - | -
2-methylpropanoyl-CoA enzyme N6-dihydrolipoyllysine | Dihydrolipoamide + Isobutyryl-CoA <-> S-(2-Methylpropanoyl)-dihydrolipoamide + CoA + H+ | cytosol | - | - | -
BKDA2 | 3-Methyl-2-oxobutanoate + Lipoamide -> S-(2-Methylpropanoyl)-dihydrolipoamide + CO2 | cytosol | - | k141_84_55 and k141_84_56 | -
Transport by Glut-5 Transporter into Extracellular Space | D-Glucarate [extracellular space] <-> D-Glucarate [cytosol] | several | - | - | -
Glycerate kinase | ATP + (R)-Glycerate -> 3-Phospho-D-glycerate + ADP + H+ | cytosol | - | k141_161_3 | -
Glycerophosphodiester phosphodiesterase (Glycerophosphocholine) | Sn-Glycero-3-phosphocholine + H2O -> Choline + Glycerol 3-phosphate + H+ | extracellular space | - | k141_206_4 or k141_64_4 | -
Glycerophosphodiester phosphodiesterase (Glycerophosphoethanolamine) | Glycerophosphoglycerol + H2O -> Glycerol 3-phosphate + Glycerol + H+ | extracellular space | - | k141_206_4 or k141_64_4 | -
Glycerophosphodiester phosphodiesterase (Glycerophosphoserine) | Glycerophosphoserine + H2O -> Glycerol 3-phosphate + H+ + L-Serine | extracellular space | - | k141_206_4 or k141_64_4 | -
Glycerophosphodiester phosphodiesterase (Glycerophosphoglycerol) | Glycerophosphoglycerol [extracellular space] + H2O [cytosol] -> Glycerol 3-phosphate [cytosol] + Glycerol [cytosol] + H+ [cytosol] | several | - | k141_206_4 or k141_64_4 | -
Glycerol kinase (reversible) | ATP + Glycerol -> ADP + Glycerol 3-phosphate + H+ | cytosol | - | k141_156_6 | -
NAD diphosphatase, peroxisomal | H2O + NAD+ <-> AMP + NMN + 2 H+ | cytosol | - | k141_74_20 | -